AGORA2 Acinetobacter lwoffii NIPH 715: Nucleotide salvage pathway
Organism: Acinetobacter lwoffii NIPH 715
4 reactions and 5 genes.

- Adenine + 5-Phospho-alpha-D-ribose 1-diphosphate → AMP + Diphosphate in the cytosol. Adenine Phosphoribosyltransferase (EC 2.4.2.7, 2.4.2.8), encoded by WP_004279416.1 or F980_RS06005.
- Guanine + 5-Phospho-alpha-D-ribose 1-diphosphate → GMP + Diphosphate in the cytosol. Guanine Phosphoribosyltransferase (EC 2.4.2.22, 2.4.2.7, 2.4.2.8), encoded by F980_RS00905.
- Hypoxanthine + 5-Phospho-alpha-D-ribose 1-diphosphate → IMP + Diphosphate in the cytosol. Hypoxanthine Phosphoribosyltransferase (Hypoxanthine) (EC 2.4.2.8), encoded by F980_RS00905.
- 5-Phospho-alpha-D-ribose 1-diphosphate + uracil → Diphosphate + UMP in the cytosol. uracil phosphoribosyltransferase (EC 2.4.2.9), encoded by unknown gene and (upp [WP_004280765.1] or F980_RS11810).